iIT341 (opencobra/m_model_collection): Reactions with no subsystem
Organism: Helicobacter pylori 26695
18 reactions and 17 genes.

1. acetyl-CoA carboxylase, reversible reaction
   Acetyl-CoA + ATP + Bicarbonate ⇌ Phosphate + H+ + ADP + Malonyl-CoA  (cytosol)
   Genes: HP0370 and HP0371 and HP0950 and HP0557

2. phosphoribosylaminoimidazole carboxylase
   ATP + 5-amino-1-(5-phospho-D-ribosyl)imidazole + Bicarbonate ⇌ Phosphate + H+ + ADP + 5-phosphoribosyl-5-carboxyaminoimidazole  (cytosol)

3. amidase, EC 3.5.1.4
   H2O + acrylamide → Acrylate + Ammonium  (cytosol)
   Genes: HP0294

4. dethiobiotin synthase
   CO2 + 7,8-Diaminononanoate + ATP ⇌ Dethiobiotin + Phosphate + 3 H+ + ADP  (cytosol)
   Genes: HP0029

5. dihydrofolate reductase (irreversible)
   NADPH + H+ + 7,8-Dihydrofolate → NADP+ + 5,6,7,8-Tetrahydrofolate  (cytosol)

6. 3-dehydroquinate dehydratase
   3-Dehydroquinate ⇌ H2O + 3-Dehydroshikimate  (cytosol)
   Genes: HP1038

7. NAD(P)H-flavin oxidoreductase
   NADP+ + Reduced FMN → NADPH + H+ + FMN  (cytosol)
   Genes: HP0642 and HP1161

8. L-glutamate 5-semialdehyde dehydratase, reversible
   L-Glutamate 5-semialdehyde ⇌ H2O + 1-Pyrroline-5-carboxylate + H+  (cytosol)

9. carboxylic acid dissociation
   H+ + Bicarbonate ⇌ carbonic acid  (cytosol)

10. acetohydroxy acid isomeroreductase
   (S)-2-Acetolactate + NADPH + H+ → (R)-2,3-Dihydroxy-3-methylbutanoate + NADP+  (cytosol)
   Genes: HP0330

11. ketol-acid reductoisomerase (2-Aceto-2-hydroxybutanoate)
   NADPH + H+ + (S)-2-Aceto-2-hydroxybutanoate → (R)-2,3-Dihydroxy-3-methylpentanoate + NADP+  (cytosol)
   Genes: HP0330

12. 3-deoxy-manno-octulosonate cytidylyltransferase
   3-Deoxy-D-manno-2-octulosonate + CTP → Diphosphate + CMP-3-deoxy-D-manno-octulosonate  (cytosol)
   Genes: HP0230

13. 5-Methylthio-5-deoxy-D-ribulose 1-phosphate dehydratase
   5-Methylthio-5-deoxy-D-ribulose 1-phosphate ⇌ H2O + 2,3-diketo-5-methylthio-1-phosphopentane  (cytosol)

14. metb1 (rev)
   O-Acetyl-L-homoserine + L-Cysteine ⇌ Acetate + H+ + L-Cystathionine  (cytosol)
   Genes: HP0106

15. nicotinate-nucleotide adenylyltransferase
   Nicotinate D-ribonucleotide + H+ + ATP → Diphosphate + Deamino-NAD+  (cytosol)
   Genes: HP1337

16. ornithine carbamoyltransferase, irreversible
   Carbamoyl phosphate + Ornithine → L-Citrulline + H+ + Phosphate  (cytosol)

17. ferredoxin oxidoreductase
   Oxidized ferredoxin + 2-Oxoglutarate + H+ + CoA → CO2 + Succinyl-CoA + Reduced ferredoxin  (cytosol)
   Genes: HP0591 and HP0588 and HP0590 and HP0589

18. growth demand
   0.0084 Lipopolysacharide Hp specific + 0.09 L-Histidine + 0.003 UDPglucose + 0.21 L-Proline + 1e-05 FAD + 0.402 L-Valine + 0.136 UTP + 0.0254 dCTP + 45.7318 ATP + 6e-06 CoA + 0.229 L-Asparagine + 0.326 L-Lysine + 0.074894 Phosphatidylethanolamine Hp specific + 6e-06 Protoheme + 6e-06 Biotin + 0.488 L-Alanine + 0.146 L-Methionine + 0.176 L-Phenylalanine + 0.203 GTP + 0.027907 Cardiolipin (Hpylori) + 0.241 L-Threonine + 0.007 Spermidine + 0.00013 NADP+ + 45.5608 H2O + 0.0254 dGTP + 0.25 L-Glutamate + 0.05 5-Methyltetrahydrofolate + 0.25 L-Glutamine + 0.428 L-Leucine + 0.016354 Phosphatidylglycerol Hp specific + 0.087 L-Cysteine + 5e-05 Acetyl-CoA + 0.0004 NADPH + 3e-06 Succinyl-CoA + 6e-06 Thiamin + 0.035 Putrescine + 0.00215 NAD+ + 0.126 CTP + 0.001 AMP + 0.205 L-Serine + 0.229 L-Aspartate + 5e-05 NADH + 0.003374 Phosphatidylserine Hp specific + 0.0276 Peptidoglycan subunit of Escherichia coli + 6e-06 Menaquinone 6 + 0.281 L-Arginine + 0.054 L-Tryptophan + 0.276 L-Isoleucine + 0.582 Glycine + 0.131 L-Tyrosine + 0.0247 dTTP + 0.0247 dATP → 0.7302 Diphosphate + 45.5628 Phosphate + 45.5608 H+ + 45.5608 ADP  (cytosol)